AGORA2 Escherichia coli DEC4D: Beta-alanine metabolism
Organism: Escherichia coli DEC4D
8 reactions and 22 genes.

1. Aminobutyraldehyde Dehydrogenase (ABUTD), EC 1.2.1.-, 1.2.1.19, 1.2.1.3
   4-Aminobutanal + Water + Nicotinamide adenine dinucleotide => 4-Aminobutanoate + 2 proton + Nicotinamide adenine dinucleotide - reduced  (cytosol)
   Genes: (WP_001075665.1 or WP_000048659.1 or WP_000115947.1 or WP_000153502.1 or WP_001301920.1) or BC60_RS16060 or (WP_000799956.1 or BC60_RS05870) or BC60_RS15950

2. 4-Aminobutyraldehyde:nad[c]+ oxidoreductase (ABUTR), EC 1.2.1.3
   4-Aminobutanal + Water + Nicotinamide adenine dinucleotide phosphate <=> 4-Aminobutanoate + 2 proton + Nicotinamide adenine dinucleotide phosphate - reduced  (cytosol)
   Genes: WP_001301920.1 or WP_000153502.1 or WP_000115947.1 or WP_000048659.1 or WP_001075665.1

3. Aspartate 1-Decarboxylase (ASP1DC), EC 4.1.1.11, 4.1.1.15
   L-aspartate + proton => beta-alanine + Carbon dioxide  (cytosol)
   Genes: (BC60_RS00370 or WP_000621515.1) or BC60_RS05285 or (WP_000978640.1 or WP_001295380.1)

4. beta-Alanyl-N(pai)-methyl-L-histidine hydrolase (BAMHH)
   Anserine + Water <=> 3-Methylhistidine + beta-alanine  (cytosol)
   Genes: WP_000444585.1

5. N-(D-1-carboxyethyl)-beta-alanine:NAD+ oxidoreductase(beta-alanine-forming) (CEBALAOR)
   beta-Alanopine + Water + Nicotinamide adenine dinucleotide <=> beta-alanine + proton + Nicotinamide adenine dinucleotide - reduced + Pyruvate  (cytosol)
   Genes: WP_000624372.1 or BC60_RS00770

6. N-Acetyl-beta-alanine amidohydrolase (NABALAAH)
   Water + N-Acetyl-beta-alanine <=> Acetate + beta-alanine  (cytosol)
   Genes: WP_001301829.1 or BC60_RS21745 or WP_000271153.1

7. beta-Alanyl-CoA cmmonia-lyase (BACOAAL)
   beta-Alanyl-CoA <=> proton + Ammonium + acryloyl-CoA(4-)  (cytosol)
   Genes: BC60_RS02880 or WP_001230094.1

8. Beta-Aminopropion Aldehyde:NAD+ Oxidoreductase (BAMPPALDOX)
   beta-Aminopropion aldehyde + Water + Nicotinamide adenine dinucleotide => beta-alanine + 2 proton + Nicotinamide adenine dinucleotide - reduced  (cytosol)
   Genes: (WP_001301920.1 or WP_000153502.1 or WP_000115947.1 or WP_000048659.1 or WP_001075665.1) or BC60_RS15950

Genes: WP_001075665.1, WP_000048659.1, WP_000115947.1, WP_000153502.1, WP_001301920.1, BC60_RS16060, WP_000799956.1, BC60_RS05870, BC60_RS15950, BC60_RS00370, WP_000621515.1, BC60_RS05285, WP_000978640.1, WP_001295380.1, BC60_RS02880, WP_001230094.1, WP_000444585.1, WP_000624372.1, BC60_RS00770, WP_001301829.1, BC60_RS21745, WP_000271153.1